2775506928_genes (wtscott31/megasphaera-mjr8396c-gem): L-lysine biosynthesis V
Organism: Megasphaera sp. MJR8396C
8 reactions and 7 genes.

reaction | equation | compartment | EC | gene rule | PMID
Isocitrate:NAD+ oxidoreductase (decarboxylating) | NAD + Isocitrate -> CO2 + 2-Oxoglutarate + NADH | cytosol | 1.1.1.87, 1.1.1.286 | 2776381975 or 2776383425 | -
L-2-Aminoadipate:2-oxoglutarate aminotransferase | 2-Oxoglutarate + L-2-Aminoadipate <-> L-Glutamate + 2-Oxoadipate | cytosol | 2.6.1.39 | 2776382895 or 2776382923 or 2776382924 or 2776383065 | -
LysW-gamma-L-lysine:2-oxoglutarate 6-aminotransferase | L-Glutamate + C-terminal-L-glutamyl-gamma-L-alpha-aminoadipate semialdehyde(2-) <-> 2-Oxoglutarate + C-terminal-gamma-L-glutamyl-L-lysine group | cytosol | 2.6.1.118 | 2776381335 | -
(1R,2S)-1-hydroxybutane-1,2,4-tricarboxylate:NAD+ oxidoreductase (decarboxylating) | NAD + Homoisocitrate -> CO2 + NADH + 2-Oxoadipate | cytosol | 1.1.1.87, 1.1.1.286 | 2776381975 or 2776383425 | -
(1R,2S)-1-hydroxybutane-1,2,4-tricarboxylate:NAD+ oxidoreductase (decarboxylating) | NAD + Homoisocitrate <-> H+ + NADH + Oxaloglutarate | cytosol | 1.1.1.87, 1.1.1.286 | 2776381975 or 2776383425 | -
(1R,2S)-1-hydroxybutane-1,2,4-tricarboxylate:NAD+ oxidoreductase (decarboxylating) | H+ + Oxaloglutarate -> CO2 + 2-Oxoadipate | cytosol | 1.1.1.87, 1.1.1.286 | 2776381975 or 2776383425 | -
Isocitrate:NAD+ oxidoreductase (decarboxylating) | NAD + D-threo-Isocitric acid -> CO2 + 2-Oxoglutarate + NADH | cytosol | 1.1.1.87, 1.1.1.286 | 2776381975 or 2776383425 | -
Isocitrate:NAD+ oxidoreductase (decarboxylating) | NAD + D-erythro-Isocitric acid -> CO2 + 2-Oxoglutarate + NADH | cytosol | 1.1.1.87, 1.1.1.286 | 2776381975 or 2776383425 | -